AGORA2 Cutibacterium acnes HL020PA1: Glutamate metabolism
Organism: Cutibacterium acnes HL020PA1
9 reactions and 14 genes.

1. glutamate racemase, EC 5.1.1.3
   D-Glutamate ⇌ L-glutamate  (cytosol)
   Genes: 765065.3.1019.peg

2. ATP:L-glutamate 1-phosphotransferase
   ATP + L-glutamate + H+ ⇌ ADP + L-Glutamyl 1-phosphate  (cytosol)
   Genes: WP_002534979.1 or HMPREF9563_RS02295 or WP_002515073.1

3. Glutamine Synthetase, EC 6.3.1.2
   ATP + L-glutamate + Ammonium → ADP + L-glutamine + H+ + phosphate  (cytosol)
   Genes: 765065.3.2055_18.peg or 765065.3.2062_18.peg

4. L-Glutamate:NADP+ oxidoreductase (transaminating), EC 1.4.1.13
   2 L-glutamate + NADP+ ⇌ 2-Oxoglutarate + L-glutamine + H+ + NADPH  (cytosol)
   Genes: HMPREF9563_RS03795 and HMPREF9563_RS03800

5. glutamate dehydrogenase (NADP), EC 1.4.1.4
   L-glutamate + H2O + NADP+ ⇌ 2-Oxoglutarate + H+ + NADPH + Ammonium  (cytosol)
   Genes: 765065.3.2287_8.peg

6. glutamate synthase (NADH2), EC 1.4.1.13
   2-Oxoglutarate + L-glutamine + H+ + NADH → 2 L-glutamate + NAD+  (cytosol)
   Genes: 765065.3.1594_2.peg or 765065.3.1595_1.peg or 765065.3.398_2.peg

7. glutamate dehydrogenase (NAD), EC 1.4.1.4
   L-glutamate + H2O + NAD+ → 2-Oxoglutarate + H+ + NADH + Ammonium  (cytosol)
   Genes: 765065.3.1386_7.peg

8. 1-pyrroline-5-carboxylate dehydrogenase, EC 1.5.1.12
   1-Pyrroline-5-carboxylate + 2 H2O + NAD+ → L-glutamate + H+ + NADH  (cytosol)
   Genes: HMPREF9563_RS01395

9. 1-pyrroline-5-carboxylate dehydrogenase, EC 1.5.1.12
   L-Glutamate 5-semialdehyde + H2O + NAD+ → L-glutamate + 2 H+ + NADH  (cytosol)
   Genes: HMPREF9563_RS01395

Genes: WP_002534979.1, HMPREF9563_RS02295, WP_002515073.1, 765065.3.2055_18.peg, 765065.3.2062_18.peg, 765065.3.1386_7.peg, 765065.3.2287_8.peg, HMPREF9563_RS03795, HMPREF9563_RS03800, 765065.3.1019.peg, 765065.3.1594_2.peg, 765065.3.1595_1.peg, 765065.3.398_2.peg, HMPREF9563_RS01395